One subsystem of AGORA2 Bifidobacterium breve MCC 1114, a genome-scale metabolic model of Bifidobacterium breve MCC 1114, version 2.01: 7 reactions and 13 genes.

1. b-galactosidase, EC 3.2.1.23
   H2O + Lactose => D-Galactose + D-glucose  (cytosol)
   Genes: BBM1114_RS06830 or BBM1114_RS06560 or BBM1114_RS05205 or BBM1114_RS02350 or BBM1114_RS04640 or BBM1114_RS02980 or BBM1114_RS03080

2. Galactokinase, EC 2.7.1.6
   ATP + D-Galactose => ADP + D-galactopyranose 1-phosphate + H+  (cytosol)
   Genes: BBM1114_RS02860

3. Galactose-1-Phosphate Uridylyltransferase, EC 2.7.7.10, 2.7.7.64
   D-galactopyranose 1-phosphate + H+ + UTP <=> Diphosphate + UDP-D-galactose(2-)  (cytosol)
   Genes: BBM1114_RS02855

4. UDPglucose 4-Epimerase, EC 5.1.3.2
   UDPglucose <=> UDP-D-galactose(2-)  (cytosol)
   Genes: BBM1114_RS05025 or BBM1114_RS08320 or BBM1114_RS00100

5. UDPglucose-Hexose-1-Phosphate Uridylyltransferase, EC 2.7.7.12
   D-galactopyranose 1-phosphate + UDPglucose <=> D-Glucose 1-phosphate + UDP-D-galactose(2-)  (cytosol)

6. UTP-Glucose-1-Phosphate Uridylyltransferase, EC 2.7.7.9
   D-Glucose 1-phosphate + H+ + UTP <=> Diphosphate + UDPglucose  (cytosol)
   Genes: BBM1114_RS08940

7. Tagatose-bisphosphate aldolase, EC 4.1.2.40
   D-Tagatose 1,6-biphosphate <=> Dihydroxyacetone phosphate + Glyceraldehyde 3-phosphate  (cytosol)

Genes: BBM1114_RS02860, BBM1114_RS02855, BBM1114_RS08940, BBM1114_RS06830, BBM1114_RS06560, BBM1114_RS05205, BBM1114_RS02350, BBM1114_RS04640, BBM1114_RS02980, BBM1114_RS03080, BBM1114_RS05025, BBM1114_RS08320, BBM1114_RS00100

Subsystem: Galactose metabolism